Path2Models BMID000000142026: Purine metabolism
Organism: Synechococcus sp. (strain WH8102)
66 reactions and 50 genes.
The model assigns no subsystems; reactions are grouped by the KEGG pathway of their KEGG reaction, so a group may be only a fragment of its pathway. Arrows are two-way because the pipeline did not curate directions.

reaction | equation | compartment | EC | gene rule | PMID
MNXR4545_i: ATP:pyruvate 2-O-phosphotransferase | pyruvate + ATP <=> H(+) + ADP + phosphoenolpyruvate | intracellular | 2.7.1.40 | SYNW1298 or SYNW2358 | -
MNXR59149_i: GTP:pyruvate 2-O-phosphotransferase | H(+) + pyruvate + GTP <=> H(+) + GDP(2-) + phosphoenolpyruvate | intracellular | 2.7.1.40 | SYNW1298 or SYNW2358 | -
MNXR55888_i: 2'-Deoxyguanosine 5'-diphosphate:oxidized-thioredoxin 2'-oxidoreductase | thioredoxin + GDP(2-) <=> thioredoxin disulfide + H2O + dGDP | intracellular | 1.17.4.1 | SYNW1147 | -
MNXR55214_i: ATP:dGMP phosphotransferase | dGDP + ADP <=> ATP + dGMP(2-) | intracellular | 2.7.4.12, 2.7.4.8 | SYNW1837 | -
MNXR3881_i: 2'-Deoxyguanosine 5'-monophosphate phosphohydrolase | H2O + dGMP(2-) <=> 2'-deoxyguanosine + phosphate | intracellular | 3.1.3.2, 3.1.3.31, 3.1.3.5, 3.1.3.6, 3.6.1.11 | SYNW1601 | -
MNXR1527_i: ATP:deoxyguanosine 5'-phosphotransferase | H(+) + dGMP(2-) + ADP <=> ATP + 2'-deoxyguanosine | intracellular | 2.7.1.113, 2.7.1.74 | SYNW1601 | -
MNXR3894_i: 2'-Deoxyguanosine 5'-triphosphate diphosphohydrolase | H2O + dGTP(3-) <=> H(+) + diphosphate(3-) + dGMP(2-) | intracellular | 3.5.4.25, 3.6.1.-, 3.6.1.19, 3.6.1.23, 3.6.1.55, 3.6.1.56 | SYNW0234 or SYNW2418 | -
MNXR55597_i: 5-phosphoribosylamine:diphosphate phospho-alpha-D-ribosyltransferase (glutamate-amidating) | H2O + L-glutamine zwitterion + 5-phosphoribosyl diphosphate <=> diphosphate(3-) + 5-phosphonato-D-ribosylaminium(1-) + L-glutamate | intracellular | 2.4.2.14 | SYNW0004 | -
MNXR32727_i: Xanthosine-5'-phosphate:L-glutamine amido-ligase (AMP-forming) | H2O + 5'-xanthylate(2-) + ATP + L-glutamine zwitterion <=> 2 H(+) + diphosphate(3-) + GMP(3-) + AMP + L-glutamate | intracellular | 6.3.4.1, 6.3.5.2 | SYNW0047 | -
MNXR55855_i: 5'-Phosphoribosylformylglycinamide:L-glutamine amido-ligase (ADP-forming) | H2O + ATP + L-glutamine zwitterion + N(2)-formyl-N(1)-(5-phospho-D-ribosyl)glycinamide(2-) <=> H(+) + 2-(Formamido)-N1-(5-prime-phosphoribosyl)acetamidine + ADP + L-glutamate + phosphate | intracellular | 6.3.5.3 | SYNW0003 or SYNW0793 or SYNW0794 | -
MNXR55853_i: 2-(Formamido)-N1-(5-phosphoribosyl)acetamidine cyclo-ligase (ADP-forming) | H(+) + ATP + 2-(Formamido)-N1-(5-prime-phosphoribosyl)acetamidine <=> H(+) + 5-amino-1-(5-phosphonato-D-ribosyl)imidazol-3-ium + ADP + phosphate | intracellular | 6.3.3.1 | SYNW2029 | -
MNXR590_i: 5-amino-1-(5-phospho-D-ribosyl)imidazole:carbon-dioxide ligase (ADP-forming) | 2 H(+) + 5-carboxylatoamino-1-(5-O-phosphonato-D-ribosyl)imidazole(3-) + ADP + phosphate <=> ATP + 5-amino-1-(5-phosphonato-D-ribosyl)imidazol-3-ium + bicarbonate | intracellular | 6.3.4.18 | SYNW1308 | -
MNXR2788_i: Xanthosine-5'-phosphate:ammonia ligase (AMP-forming) | 2 H(+) + diphosphate(3-) + GMP(3-) + AMP <=> NH4(+) + 5'-xanthylate(2-) + ATP | intracellular | 6.3.4.1, 6.3.5.2 | SYNW0047 | -
MNXR5297_i: Urea amidohydrolase | 2 H(+) + urea + H2O <=> CO(2) + 2 NH4(+) | intracellular | 3.5.1.5 | SYNW2447 or SYNW2448 or SYNW2449 | -
MNXR3100_i: IMP:NAD+ oxidoreductase | H(+) + NADH(2-) + 5'-xanthylate(2-) <=> IMP(2-) + H2O + NAD(+) | intracellular | 1.1.1.205 | SYNW0725 | -
MNXR54990_i: IMP:L-aspartate ligase (GDP-forming) | H(+) + IMP(2-) + L-aspartate(1-) + GTP <=> 2 H(+) + GDP(2-) + N(6)-(1,2-dicarboxylatoethyl)-AMP(4-) + phosphate | intracellular | 6.3.4.4 | SYNW1773 | -
MNXR514_i: N6-(1,2-dicarboxyethyl)AMP AMP-lyase (fumarate-forming) | AMP + fumarate(2-) <=> N(6)-(1,2-dicarboxylatoethyl)-AMP(4-) | intracellular | 4.3.2.2 | SYNW0405 | -
MNXR55568_i: ATP:GMP phosphotransferase | H(+) + GMP(3-) + ATP <=> GDP(2-) + ADP | intracellular | 2.7.4.8 | SYNW1837 | -
MNXR55843_i: guanosine-3',5'-bis(diphosphate) 3'-diphosphohydrolase | H(+) + guanosine 3',5'-bis(diphosphate) + H2O <=> diphosphate(3-) + GDP(2-) | intracellular | 3.1.7.2 | SYNW2324 | -
MNXR59154_i: polyribonucleotide:phosphate guanylyltransferase | A 3'-phosphopolynucleotide + phosphate <=> GDP(2-) + A 3'-phosphopolynucleotide | intracellular | 2.7.7.8 | SYNW1897 | -
MNXR59152_i: polyribonucleotide:phosphate adenylyltransferase | A 3'-phosphopolynucleotide + phosphate <=> A 3'-phosphopolynucleotide + ADP | intracellular | 2.7.7.8 | SYNW1897 | -
MNXR59150_i: ATP:polynucleotide adenylyltransferase | ATP + A 3'-phosphopolynucleotide <=> diphosphate(3-) + A 3'-phosphopolynucleotide | intracellular | 2.7.7.19, 2.7.7.48, 2.7.7.6 | SYNW0525 or SYNW0613 or SYNW0614 or SYNW0615 or SYNW2090 | -
MNXR59156_i: GTP:RNA guanylyltransferase (DNA-directed) | A 3'-phosphopolynucleotide + GTP <=> diphosphate(3-) + A 3'-phosphopolynucleotide | intracellular | 2.7.7.48, 2.7.7.6 | SYNW0525 or SYNW0613 or SYNW0614 or SYNW0615 or SYNW2090 | -
MNXR14582_i: Deoxyadenosine 5'-triphosphate:DNA deoxynucleotidyltransferase (DNA-directed) | diphosphate(3-) + DNA <=> dATP + DNA | intracellular | 2.7.7.7 | SYNW0001 or SYNW0061 or SYNW0073 or SYNW0702 or SYNW1016 or SYNW1032 or SYNW2237 | -
MNXR55765_i: ATP:dADP phosphotransferase | ATP + dADP <=> dATP + ADP | intracellular | 2.7.4.6 | SYNW2358 or SYNW1298 | -
MNXR59224_i: dATP:pyruvate 2-O-phosphotransferase | pyruvate + dATP <=> H(+) + dADP + phosphoenolpyruvate | intracellular | 2.7.1.40 | SYNW1298 or SYNW2358 | -
MNXR55886_i: 2'-Deoxyadenosine 5'-diphosphate:oxidized-thioredoxin 2'-oxidoreductase | thioredoxin + ADP <=> thioredoxin disulfide + H2O + dADP | intracellular | 1.17.4.1 | SYNW1147 | -
MNXR55198_i: ATP:dAMP phosphotransferase | dADP + ADP <=> ATP + dAMP | intracellular | 2.7.4.11, 2.7.4.3 | SYNW2086 | -
MNXR3879_i: 2'-Deoxyadenosine 5'-monophosphate phosphohydrolase | H2O + dAMP <=> 2'-deoxyadenosine + phosphate | intracellular | 3.1.3.5 | SYNW1601 | -
MNXR1405_i: ATP:deoxyadenosine 5'-phosphotransferase | H(+) + dAMP + ADP <=> ATP + 2'-deoxyadenosine | intracellular | 2.7.1.74, 2.7.1.76 | SYNW1601 | -
MNXR59293_i: dGTP:pyruvate 2-O-phosphotransferase | pyruvate + dGTP(3-) <=> H(+) + dGDP + phosphoenolpyruvate | intracellular | 2.7.1.40 | SYNW1298 or SYNW2358 | -
MNXR55762_i: ATP:dGDP phosphotransferase | H(+) + ATP + dGDP <=> dGTP(3-) + ADP | intracellular | 2.7.4.6 | SYNW2358 or SYNW1298 | -
MNXR14583_i: Deoxyguanosine 5'-triphosphate:DNA deoxynucleotidyltransferase (DNA-directed) | diphosphate(3-) + DNA <=> dGTP(3-) + DNA | intracellular | 2.7.7.7 | SYNW0001 or SYNW0061 or SYNW0073 or SYNW0702 or SYNW1016 or SYNW1032 or SYNW2237 | -
MNXR54984_i: AMP:diphosphate phospho-D-ribosyltransferase | adenine + 5-phosphoribosyl diphosphate <=> diphosphate(3-) + AMP | intracellular | 2.4.2.7, 2.4.2.8 | SYNW0814 | -
MNXR4764_i: ATP:sulfate adenylyltransferase | H(+) + ATP + sulfate <=> diphosphate(3-) + adenosine 5'-phosphosulfate | intracellular | 2.7.7.4 | SYNW0304 | -
MNXR14853_i: APS:ATP adenylyltransferase | P(1),P(4)-bis(5'-adenosyl) tetraphosphate(4-) + sulfate <=> adenosine 5'-phosphosulfate + ATP | intracellular | 2.7.7.53 | SYNW1233 | -
MNXR513_i: ATP:adenylylsulfate 3'-phosphotransferase | H(+) + 3'-phosphoadenosine-5'-phosphosulfate + ADP <=> adenosine 5'-phosphosulfate + ATP | intracellular | 2.7.1.25 | SYNW2283 or SYNW1898 | -
MNXR3904_i: Inosine 5'-triphosphate pyrophosphohydrolase | H2O + ITP(3-) <=> H(+) + diphosphate(3-) + IMP(2-) | intracellular | 3.6.1.-, 3.6.1.19, 3.6.1.8 | SYNW0234 or SYNW2418 | -
MNXR3873_i: Inosine 5'-monophosphate phosphohydrolase | inosine + phosphate <=> IMP(2-) + H2O | intracellular | 3.1.3.1, 3.1.3.31, 3.1.3.5 | SYNW1601 | -
MNXR3099_i: IMP 1,2-hydrolase (decyclizing) | IMP(2-) + H2O <=> 5-formamido-1-(5-phospho-D-ribosyl)imidazole-4-carboxamide(2-) | intracellular | 2.1.2.3, 3.5.4.10 | SYNW0249 | -
MNXR588_i: 10-Formyltetrahydrofolate:5'-phosphoribosyl-5-amino-4-imidazolecarboxamide formyltransferase | 10-formyltetrahydrofolate(2-) + 5-amino-1-(5-phospho-D-ribosyl)imidazole-4-carboxamide(2-) <=> 5-formamido-1-(5-phospho-D-ribosyl)imidazole-4-carboxamide(2-) + (6S)-5,6,7,8-tetrahydrofolate | intracellular | 2.1.2.3 | SYNW0249 or SYNW1261 or SYNW2519 | -
MNXR589_i: 5-formaminoimidazole-4-carboxamide-1-beta-D-ribofuranosyl 5'-monophosphate synthetase | ATP + 5-amino-1-(5-phospho-D-ribosyl)imidazole-4-carboxamide(2-) + formate <=> 5-formamido-1-(5-phospho-D-ribosyl)imidazole-4-carboxamide(2-) + ADP + phosphate | intracellular | 6.3.4.- | SYNW0249 | -
MNXR2551_i: 10-Formyltetrahydrofolate:5'-phosphoribosylglycinamide formyltransferase | H(+) + N(2)-formyl-N(1)-(5-phospho-D-ribosyl)glycinamide(2-) + (6S)-5,6,7,8-tetrahydrofolate <=> 10-formyltetrahydrofolate(2-) + N(1)-(5-phospho-D-ribosyl)glycinamide(1-) | intracellular | 2.1.2.2 | SYNW1261 or SYNW2519 or SYNW0249 | -
MNXR4421_i: 5-Phospho-D-ribosylamine:glycine ligase (ADP-forming) | H(+) + N(1)-(5-phospho-D-ribosyl)glycinamide(1-) + ADP + phosphate <=> glycine + ATP + 5-phosphonato-D-ribosylaminium(1-) | intracellular | 6.3.4.13 | SYNW0552 | -
MNXR3897_i: GTP diphosphohydrolase (diphosphate-forming) | H2O + GTP <=> H(+) + diphosphate(3-) + GMP(3-) | intracellular | 3.5.4.25, 3.6.1.19, 3.6.1.55, 3.6.1.8, 3.6.1.9 | SYNW0234 or SYNW2418 | -
MNXR3882_i: Guanosine 5'-monophosphate phosphohydrolase | guanosine + phosphate <=> GMP(3-) + H2O | intracellular | 3.1.3.1, 3.1.3.2, 3.1.3.25, 3.1.3.31, 3.1.3.5, 3.1.3.6, 3.6.1.11 | SYNW1601 | -
MNXR55611_i: GMP:diphosphate 5-phospho-alpha-D-ribosyltransferase | guanine + 5-phosphoribosyl diphosphate <=> diphosphate(3-) + GMP(3-) | intracellular | 2.4.2.22, 2.4.2.7, 2.4.2.8 | SYNW0814 | -
MNXR3896_i: XTP pyrophosphohydrolase | H(+) + diphosphate(3-) + 5'-xanthylate(2-) <=> XTP(3-) + H2O | intracellular | 3.6.1.-, 3.6.1.19 | SYNW0234 or SYNW2418 | -
MNXR55792_i: 2'-Deoxyinosine-5'-triphosphate pyrophosphohydrolase | dITP + H2O <=> H(+) + diphosphate(3-) + dIMP | intracellular | 3.6.1.-, 3.6.1.19 | SYNW0234 or SYNW2418 | -
MNXR54985_i: 1-(5'-Phosphoribosyl)-5-amino-4-imidazolecarboxamide:pyrophosphate phosphoribosyltransferase | 5-phosphoribosyl diphosphate + 5-amino-4-imidazolecarboxyamide <=> diphosphate(3-) + 5-amino-1-(5-phospho-D-ribosyl)imidazole-4-carboxamide(2-) | intracellular | 2.4.2.7 | SYNW0814 | -
MNXR515_i: 1-(5'-Phosphoribosyl)-5-amino-4-(N-succinocarboxamide)-imidazole AMP-lyase | (2S)-2-[5-amino-1-(5-O-phosphonato-beta-D-ribosyl)imidazole-4-carboxamido]succinate <=> 5-amino-1-(5-phospho-D-ribosyl)imidazole-4-carboxamide(2-) + fumarate(2-) | intracellular | 4.3.2.2 | SYNW0405 | -
MNXR55757_i: ATP:GDP phosphotransferase | H(+) + GTP + ADP <=> ATP + GDP(2-) | intracellular | 2.7.4.6, 2.7.4.8 | SYNW2358 or SYNW1298 | -
MNXR3872_i: Xanthosine 5'-phosphate phosphohydrolase | H2O + 5'-xanthylate(2-) <=> xanthosine + phosphate | intracellular | 3.1.3.5 | SYNW1601 | -
MNXR55861_i: ATP:D-ribose-5-phosphate diphosphotransferase | H(+) + AMP + 5-phosphoribosyl diphosphate <=> ATP + D-ribose 5-phosphate | intracellular | 2.7.6.1 | SYNW0966 | -
MNXR55844_i: D-Ribose 1,5-phosphomutase | alpha-D-ribose 1-phosphate(2-) <=> D-ribose 5-phosphate | intracellular | 5.4.2.2, 5.4.2.7 | SYNW2154 | -
MNXR54983_i: ADP-ribose ribophosphohydrolase | H2O + ADP-D-ribose <=> 2 H(+) + AMP + D-ribose 5-phosphate | intracellular | 3.6.1.-, 3.6.1.13, 3.6.1.21, 3.6.1.53 | SYNW0218 | -
MNXR4425_i: 1-(5-Phosphoribosyl)-5-amino-4-carboxyimidazole:L-aspartate ligase (ADP-forming) | H(+) + (2S)-2-[5-amino-1-(5-O-phosphonato-beta-D-ribosyl)imidazole-4-carboxamido]succinate + ADP + phosphate <=> ATP + L-aspartate(1-) + 5-amino-1-(5-phosphonato-D-ribosyl)imidazole-4-carboxylate | intracellular | 6.3.2.6 | SYNW0554 | -
MNXR591_i: 5-carboxyamino-1-(5-phospho-D-ribosyl)imidazole carboxymutase | 5-amino-1-(5-phosphonato-D-ribosyl)imidazole-4-carboxylate <=> 5-carboxylatoamino-1-(5-O-phosphonato-D-ribosyl)imidazole(3-) | intracellular | 5.4.99.18 | SYNW2285 | -
MNXR883_i: ATP:ADP phosphatransferase | ATP + ADP <=> ATP + ADP | intracellular | 2.4.2.12, 2.7.4.6, 3.6.4.10 | SYNW2358 or SYNW1298 | -
MNXR479_i: ATP:AMP phosphotransferase | AMP + ATP <=> 2 ADP | intracellular | 2.7.4.3 | SYNW2086 | -
MNXR55766_i: ATP:IDP phosphotransferase | H(+) + ATP + IDP <=> ITP(3-) + ADP | intracellular | 2.7.4.6 | SYNW2358 | -
MNXR55609_i: guanosine 3'-diphosphate 5'-triphosphate 5'-phosphohydrolase | 2 H(+) + guanosine 3',5'-bis(diphosphate) + phosphate <=> H(+) + guanosine 3'-diphosphate 5'-triphosphate + H2O | intracellular | 3.6.1.11, 3.6.1.40 | SYNW1846 | -
MNXR55758_i: ATP:dIDP phosphotransferase | dIDP + ATP <=> dITP + ADP | intracellular | 2.7.4.6 | SYNW2358 | -
MNXR886_i: ADP:ATP adenylyltransferase | H(+) + ATP + ADP <=> P(1),P(4)-bis(5'-adenosyl) tetraphosphate(4-) + phosphate | intracellular | 2.7.7.53 | SYNW1233 | -
MNXR486_i: ATP:adenosine 5'-phosphotransferase | H(+) + AMP + ADP <=> adenosine + ATP | intracellular | 2.7.1.20, 2.7.1.74 | SYNW1601 | -
MNXR3880_i: Adenosine 5'-monophosphate phosphohydrolase | adenosine + phosphate <=> AMP + H2O | intracellular | 3.1.3.1, 3.1.3.2, 3.1.3.31, 3.1.3.5, 3.1.3.6, 3.6.1.11, 3.6.1.5, 3.6.1.9 | SYNW1601 | -